AGORA2 Escherichia coli KTE56: CoA synthesis
Organism: Escherichia coli KTE56
13 reactions and 11 genes.

1. ATP:Pantothenate 4-Phosphotransferase (r0578), EC 2.7.1.33
   ATP + pantetheine <-> ADP + H+ + Pantetheine 4-phosphate  (cytosol)
   Genes: 1182663.3.2033_7.peg

2. Phosphopantetheine Adenylyltransferase (Ec 2.7.7.3) (PTPAT)
   ATP + H+ + Pantetheine 4-phosphate -> Dephospho-CoA + Diphosphate  (cytosol)
   Genes: 1182663.3.1681_15.peg

3. Dephospho Coenzyme A Kinase (DPCOAK), EC 2.7.1.24
   ATP + Dephospho-CoA -> ADP + CoA + H+  (cytosol)
   Genes: 1182663.3.2621_12.peg

4. 2 dehydropantoate formaldehyde lyase 3 methyl 2 oxobutanoate forming (2DHPL)
   2-Dehydropantoate <-> 3-methyl-2-oxobutanoate + formaldehyde  (cytosol)
   Genes: A1SK_RS12130

5. 3-methyl-2-oxobutanoate hydroxymethyltransferase (MOHMT), EC 2.1.2.11
   3-methyl-2-oxobutanoate + H2O + 5,10-Methylenetetrahydrofolate -> 2-Dehydropantoate + 5,6,7,8-Tetrahydrofolate  (cytosol)
   Genes: 1182663.3.2653.peg

6. 2-dehydropantoate 2-reductase (DPR), EC 1.1.1.169
   2-Dehydropantoate + H+ + NADPH -> NADP+ + (R)-Pantoate  (cytosol)
   Genes: 1182663.3.2921.peg

7. pantothenate synthase (PANTS), EC 6.3.2.1
   beta-alanine + ATP + (R)-Pantoate -> AMP + H+ + (R)-Pantothenate + Diphosphate  (cytosol)
   Genes: 1182663.3.2652.peg

8. Pantothenate Kinase (PNTK), EC 2.7.1.33
   ATP + (R)-Pantothenate -> D-4-Phosphopantothenate + ADP + H+  (cytosol)
   Genes: 1182663.3.2033_7.peg

9. Phosphopantothenate-Cysteine Ligase (PPNCL3), EC 6.3.2.-, 6.3.2.5
   D-4-Phosphopantothenate + ATP + L-cysteine -> N-((R)-4-Phosphopantothenoyl)-L-cysteine + AMP + H+ + Diphosphate  (cytosol)
   Genes: A1SK_RS13950

10. Phosphopantothenoylcysteine Decarboxylase (PPCDC), EC 4.1.1.36
   N-((R)-4-Phosphopantothenoyl)-L-cysteine + H+ -> CO2 + Pantetheine 4-phosphate  (cytosol)
   Genes: 1182663.3.1686.peg

11. (R)-4-Phosphopantothenate:L-Cysteine Ligase Ec:6.3.2.5 (r0671)
   D-4-Phosphopantothenate + CTP + L-cysteine -> N-((R)-4-Phosphopantothenoyl)-L-cysteine + CMP + H+ + Diphosphate  (cytosol)
   Genes: 1182663.3.1686.peg

12. acyl-carrier protein synthase (ACPS1), EC 2.7.8.7
   apoprotein + CoA -> acyl carrier protein + H+ + adenosine 3,5-bismonophosphate(4-)  (cytosol)
   Genes: A1SK_RS19205

13. [acyl-carrier-protein] phosphodiesterase (ACPpds), EC 3.1.4.14
   acyl carrier protein + H2O -> apoprotein + H+ + Pantetheine 4-phosphate  (cytosol)
   Genes: A1SK_RS08300